Fatty acid elongation in Coxiella burnetii RSA 493
Subsystem of KBase model GCF_000007765.2, a genome-scale metabolic model of Coxiella burnetii RSA 493. It holds 17 reactions and 2 genes.
The model file names no subsystems; reactions are grouped by the subsystem or pathway that their identifiers have in BiGG, VMH, KEGG or MetaCyc, so a group may be only a fragment of its pathway.

- NAD + (S)-3-Hydroxyhexadecanoyl-CoA ⇌ NADH + H+ + 3-Oxopalmitoyl-CoA in the cytosol. (S)-3-Hydroxyhexadecanoyl-CoA:NAD+ oxidoreductase (EC 1.1.1.211, 1.1.1.35), encoded by yfcX [CBU_0576]. KEGG R04737.
- Acetyl-CoA + Myristoyl-CoA ⇌ CoA + 3-Oxopalmitoyl-CoA in the cytosol. myristoyl-CoA:acetylCoA C-myristoyltransferase (EC 2.3.1.155, 2.3.1.16), encoded by CBU_0574. KEGG R03991.
- Acetyl-CoA + Hexanoyl-CoA ⇌ CoA + 3-Oxooctanoyl-CoA in the cytosol. Hexanoyl-CoA:acetyl-CoA C-acyltransferase (EC 2.3.1.16), encoded by CBU_0574. KEGG R04747.
- NAD + (S)-Hydroxyoctanoyl-CoA ⇌ NADH + H+ + 3-Oxooctanoyl-CoA in the cytosol. (S)-Hydroxyoctanoyl-CoA:NAD+ oxidoreductase (EC 1.1.1.211, 1.1.1.35), encoded by yfcX [CBU_0576]. KEGG R04745.
- (S)-Hydroxydecanoyl-CoA ⇌ H2O + (2E)-Decenoyl-CoA in the cytosol. (S)-Hydroxydecanoyl-CoA hydro-lyase (EC 4.2.1.17, 4.2.1.74), encoded by yfcX [CBU_0576]. KEGG R04744.
- (S)-3-Hydroxydodecanoyl-CoA ⇌ H2O + (2E)-Dodecenoyl-CoA in the cytosol. (S)-3-Hydroxydodecanoyl-CoA hydro-lyase (EC 4.2.1.17, 4.2.1.74), encoded by yfcX [CBU_0576]. KEGG R04170.
- NAD + (S)-3-Hydroxytetradecanoyl-CoA ⇌ NADH + H+ + 3-Oxotetradecanoyl-CoA in the cytosol. (S)-3-Hydroxytetradecanoyl-CoA:NAD+ oxidoreductase (EC 1.1.1.211, 1.1.1.35), encoded by yfcX [CBU_0576]. KEGG R04739.
- Acetyl-CoA + Lauroyl-CoA ⇌ CoA + 3-Oxotetradecanoyl-CoA in the cytosol. Lauroyl-CoA:acetyl-CoA C-acyltransferase (EC 2.3.1.16), encoded by CBU_0574. KEGG R03858.
- (S)-3-Hydroxyhexadecanoyl-CoA ⇌ H2O + (2E)-Hexadecenoyl-CoA in the cytosol. (S)-3-Hydroxyhexadecanoyl-CoA hydro-lyase (EC 4.2.1.17, 4.2.1.74), encoded by yfcX [CBU_0576]. KEGG R04738.
- NAD + (S)-Hydroxydecanoyl-CoA ⇌ NADH + H+ + 3-Oxodecanoyl-CoA in the cytosol. (S)-Hydroxydecanoyl-CoA:NAD+ oxidoreductase (EC 1.1.1.211, 1.1.1.35), encoded by yfcX [CBU_0576]. KEGG R04743.
- Acetyl-CoA + Octanoyl-CoA ⇌ CoA + 3-Oxodecanoyl-CoA in the cytosol. Octanoyl-CoA:acetyl-CoA C-acyltransferase (EC 2.3.1.16), encoded by CBU_0574. KEGG R03778.
- (S)-Hydroxyoctanoyl-CoA ⇌ H2O + (2E)-Octenoyl-CoA in the cytosol. (S)-Hydroxyoctanoyl-CoA hydro-lyase (EC 4.2.1.17, 4.2.1.74), encoded by yfcX [CBU_0576]. KEGG R04746.
- Acetyl-CoA + Decanoyl-CoA ⇌ CoA + 3-Oxododecanoyl-CoA in the cytosol. Decanoyl-CoA:acetyl-CoA C-acyltransferase (EC 2.3.1.16), encoded by CBU_0574. KEGG R04742.
- NAD + (S)-3-Hydroxydodecanoyl-CoA ⇌ NADH + H+ + 3-Oxododecanoyl-CoA in the cytosol. (S)-3-Hydroxydodecanoyl-CoA:NAD+ oxidoreductase (EC 1.1.1.211, 1.1.1.35), encoded by yfcX [CBU_0576]. KEGG R04741.
- NAD + (S)-Hydroxyhexanoyl-CoA ⇌ NADH + H+ + 3-Oxohexanoyl-CoA in the cytosol. (S)-Hydroxyhexanoyl-CoA:NAD+ oxidoreductase (EC 1.1.1.211, 1.1.1.35), encoded by yfcX [CBU_0576]. KEGG R04748.
- Acetyl-CoA + Butyryl-CoA ⇌ CoA + 3-Oxohexanoyl-CoA in the cytosol. butanoyl-CoA:acetyl-CoA C-butanoyltransferase (EC 2.3.1.16, 2.3.1.9), encoded by CBU_0574 or CBU_0574. KEGG R01177.
- (S)-3-Hydroxytetradecanoyl-CoA ⇌ H2O + (2E)-Tetradecenoyl-CoA in the cytosol. (S)-3-Hydroxytetradecanoyl-CoA hydro-lyase (EC 4.2.1.17, 4.2.1.74), encoded by yfcX [CBU_0576]. KEGG R04740.

Genes: yfcX, CBU_0574